NausubeliERTm2 (maureencarey/paradigm): Cofactor and Prosthetic Group Biosynthesis
Organism: an organism or community that the file does not name
30 reactions and 21 genes.
The model file names no subsystems; reactions are grouped by the subsystem or pathway that their identifiers have in BiGG, VMH, KEGG or MetaCyc, so a group may be only a fragment of its pathway.

- D-Erythrose 4-phosphate + H2O + Nicotinamide adenine dinucleotide => 4-Phospho-D-erythronate + 2 H+ + Nicotinamide adenine dinucleotide - reduced in the cytosol. Erythrose 4-phosphate dehydrogenase (EC 1.2.1.72), encoded by NERG_01819-t26_1-p1. Rhea 12058, 12059; KEGG R01825; MetaNetX MNXR97842.
- ATP + L-Glutamate + TRNA (Glu) => AMP + L-Glutamyl-tRNA(Glu) + Diphosphate in the cytosol. Glutamyl-tRNA synthetase (EC 6.1.1.24, 6.1.1.17), encoded by NERG_00411-t26_1-p1. KEGG R05578; MetaNetX MNXR100295.
- Oxidized glutathione + H+ + Nicotinamide adenine dinucleotide phosphate - reduced => 2 Reduced glutathione + Nicotinamide adenine dinucleotide phosphate in the cytosol. Glutathione oxidoreductase (EC 1.8.1.7), encoded by (NERG_00743-t26_1-p1 and NERG_02015-t26_1-p1) or NERG_02015-t26_1-p1 or NERG_02017-t26_1-p1. Rhea 11740, 11743; KEGG R00115; MetaNetX MNXR100098.
- ATP + H+ + MoaD Protein with carboxylate => MoaD Protein with bound AMP + Diphosphate in the cytosol. Molybdopterin synthase sulfurylase, encoded by NERG_01592-t26_1-p1. MetaNetX MNXR101736.
- IscS with bound sulfur + MoaD Protein with bound AMP + Nicotinamide adenine dinucleotide - reduced => AMP + IscS sulfur acceptor protein + MoaD Protein with thiocarboxylate + Nicotinamide adenine dinucleotide in the cytosol. MoaD sulfuration (nadh, assumed), encoded by NERG_02044-t26_1-p1. MetaNetX MNXR101682.
- L-Cysteine + IscS sulfur acceptor protein => L-Alanine + IscS with bound sulfur in the cytosol. ISC Cysteine desulfuration, encoded by NERG_02044-t26_1-p1. MetaNetX MNXR100790.
- L-Alanine + Pimeloyl-[acyl-carrier protein] => 8-Amino-7-oxononanoate + Acyl carrier protein + CO2 in the cytosol. 8-amino-7-oxononanoate synthase (EC 2.3.1.47), encoded by NERG_00099-t26_1-p1. KEGG R10124; MetaNetX MNXR95855.
- L-Alanine + Pyridoxal 5'-phosphate => Pyridoxamine 5'-phosphate + Pyruvate in the cytosol. Alanine transaminase, encoded by NERG_01964-t26_1-p1. Rhea 30025, 30026; MetaNetX MNXR95699.
- Flavin adenine dinucleotide reduced + 2 Fe2+ + 2 IscS with bound sulfur + IscU scaffold protein => Flavin adenine dinucleotide oxidized + 6 H+ + 2 IscS sulfur acceptor protein + IscU with bound [2Fe-2S] cluster in the cytosol. ISC [2Fe-2S] Synthesis, encoded by (NERG_01676-t26_1-p1 and NERG_02044-t26_1-p1) or NERG_01676-t26_1-p1 or NERG_02044-t26_1-p1. MetaNetX MNXR100767.
- Flavin adenine dinucleotide reduced + 2 Fe2+ + 2 IscS with bound sulfur + IscU with bound [2Fe-2S] cluster => Flavin adenine dinucleotide oxidized + 6 H+ + 2 IscS sulfur acceptor protein + IscU with two bound [2Fe-2S] clusters in the cytosol. ISC [2Fe-2S] Synthesis II, encoded by (NERG_01676-t26_1-p1 and NERG_02044-t26_1-p1) or NERG_01676-t26_1-p1 or NERG_02044-t26_1-p1. MetaNetX MNXR100768.
- Flavin adenine dinucleotide reduced + 2 H+ + IscU with two bound [2Fe-2S] clusters => Flavin adenine dinucleotide oxidized + IscU with bound [4Fe-4S] cluster in the cytosol. ISC [4Fe-4S] Reduction, encoded by NERG_01676-t26_1-p1. MetaNetX MNXR100770.
- 4 H+ + IscU with bound [4Fe-4S] cluster => [4Fe-4S] iron-sulfur cluster + IscU scaffold protein in the cytosol. ISC [4Fe-4S] Transfer, encoded by NERG_01676-t26_1-p1. MetaNetX MNXR100771.
- [2Fe-1S] desulfurated iron-sulfur cluster + IscS with bound sulfur + IscU scaffold protein => 4 H+ + IscS sulfur acceptor protein + IscU with bound [2Fe-2S] cluster in the cytosol. ISC [2Fe-2S] regeneration, encoded by (NERG_01676-t26_1-p1 and NERG_02044-t26_1-p1) or NERG_01676-t26_1-p1 or NERG_02044-t26_1-p1. MetaNetX MNXR100766.
- 4 H+ + IscU with bound [2Fe-2S] cluster => [2Fe-2S] iron-sulfur cluster + IscU scaffold protein in the cytosol. ISC [2Fe-2S] Transfer, encoded by NERG_01676-t26_1-p1. MetaNetX MNXR100769.
- ATP + Dehydroglycine + 1-deoxy-D-xylulose 5-phosphate + H+ + IscS with bound sulfur + Nicotinamide adenine dinucleotide phosphate - reduced => 4-Methyl-5-(2-phosphoethyl)-thiazole + AMP + CO2 + 2 H2O + IscS sulfur acceptor protein + Nicotinamide adenine dinucleotide phosphate + Diphosphate in the cytosol. Thiazole phosphate synthesis, encoded by NERG_01592-t26_1-p1 or NERG_02044-t26_1-p1. MetaNetX MNXR104861.
- ATP + Nicotinamide adenine dinucleotide => ADP + H+ + Nicotinamide adenine dinucleotide phosphate in the cytosol. NAD kinase (EC 2.7.1.23), encoded by NERG_02010-t26_1-p1. Rhea 18629, 18632; KEGG R00104; MetaNetX MNXR101882.
- Beta-Alanine + ATP + (R)-Pantoate => AMP + H+ + (R)-Pantothenate + Diphosphate in the cytosol. Pantothenate synthase (EC 6.3.2.1), encoded by NERG_00489-t26_1-p1. Rhea 10915, 10912; KEGG R02473; MetaNetX MNXR102345.
- ATP + L-Cysteine + 1-deoxy-D-xylulose 5-phosphate + L-Tyrosine => 4-Hydroxy-benzyl alcohol + 4-Methyl-5-(2-phosphoethyl)-thiazole + L-Alanine + AMP + CO2 + H2O + H+ + Diphosphate in the cytosol. Thiazole phosphate synthesis, encoded by NERG_00862-t26_1-p1 or NERG_02044-t26_1-p1. MetaNetX MNXR104858.
- ATP + Dephospho-CoA => ADP + Coenzyme A + H+ in the cytosol. Dephospho-CoA kinase (EC 2.7.1.24), encoded by NERG_00281-t26_1-p1. Rhea 18246, 18247; KEGG R00130; MetaNetX MNXR97762.
- H+ + Nicotinamide adenine dinucleotide phosphate - reduced + Riboflavin => Nicotinamide adenine dinucleotide phosphate + Reduced riboflavin in the cytosol. Flavin reductase (EC 1.5.1.41, 1.5.1.30), encoded by NERG_01473-t26_1-p1. Rhea 19377, 19380; KEGG R05707; MetaNetX MNXR99601.
- FMN + H+ + Nicotinamide adenine dinucleotide phosphate - reduced => Reduced FMN + Nicotinamide adenine dinucleotide phosphate in the cytosol. FMN reductase (EC 1.5.1.39, 1.5.1.-, 1.5.1.38), encoded by NERG_01473-t26_1-p1. Rhea 50758, 50757; KEGG R05706; MetaNetX MNXR99597.
- D-Alanine + Pyridoxal 5'-phosphate => Pyridoxamine 5'-phosphate + Pyruvate in the cytosol. D-alanine transaminase, encoded by NERG_01964-t26_1-p1. Rhea 28564, 28562; KEGG R01147; MetaNetX MNXR95697.
- 7,8-Dihydrofolate + H+ + Nicotinamide adenine dinucleotide phosphate - reduced => Nicotinamide adenine dinucleotide phosphate + 5,6,7,8-Tetrahydrofolate in the cytosol. Dihydrofolate reductase (EC 1.5.1.3), encoded by NERG_00719-t26_1-p1 or NERG_01000-t26_1-p1. Rhea 15010, 15012; KEGG R00939; MetaNetX MNXR97401.
- Flavin adenine dinucleotide oxidized + H+ + Nicotinamide adenine dinucleotide phosphate - reduced => Flavin adenine dinucleotide reduced + Nicotinamide adenine dinucleotide phosphate in the cytosol. FAD reductase (EC 1.5.1.45, 1.5.1.30), encoded by NERG_01473-t26_1-p1. Rhea 30152, 30154; KEGG R09520; MetaNetX MNXR99216.
- ATP + L-Cysteine + L-Glutamate => ADP + Gamma-L-Glutamyl-L-cysteine + H+ + Phosphate in the cytosol. Gamma-glutamylcysteine synthetase (EC 6.3.2.2), encoded by NERG_01018-t26_1-p1. Rhea 13287, 13286; KEGG R00894; MetaNetX MNXR100074.
- Geranyl diphosphate + Isopentenyl diphosphate => Farnesyl diphosphate + Diphosphate in the cytosol. Geranyltranstransferase (EC 2.5.1.10), encoded by NERG_01208-t26_1-p1. Rhea 19361, 19362; KEGG R02003; MetaNetX MNXR99634.
- Farnesyl diphosphate + 8 Isopentenyl diphosphate => 8 Diphosphate + Undecaprenyl diphosphate in the cytosol. Undecaprenyl diphosphate synthase (EC 2.5.1.31), encoded by NERG_01208-t26_1-p1. MetaNetX MNXR105043.
- 2-Octaprenylphenol + 0.5 O2 => 2-Octaprenyl-6-hydroxyphenol in the cytosol. 2-Octaprenylphenol hydroxylase, encoded by NERG_02201-t26_1-p1. MetaNetX MNXR102203.
- 2-Amino-4-hydroxy-6-(erythro-1,2,3-trihydroxypropyl)dihydropteridine triphosphate + H2O => Dihydroneopterin monophosphate + H+ + Diphosphate in the cytosol. Dihydroneopterin triphosphate pyrophosphatase (EC 3.6.1.67), encoded by NERG_02328-t26_1-p1. Rhea 25302, 25304; KEGG R04638; MetaNetX MNXR97680.
- Dihydroneopterin monophosphate + H2O => Dihydroneopterin + Phosphate in the cytosol. Dihydroneopterin monophosphate dephosphorylase (EC 3.6.1.-), encoded by NERG_02328-t26_1-p1. KEGG R04621; MetaNetX MNXR97679.